Inositol phosphate metabolism in an organism or community that the file does not name
Subsystem of Shewanella_SEED_model (YongNie-PKU/GSMM-models), a genome-scale metabolic model of an organism or community that the file does not name. It holds 8 reactions and 6 genes.
The model file names no subsystems; reactions are grouped by the subsystem or pathway that their identifiers have in BiGG, VMH, KEGG or MetaCyc, so a group may be only a fragment of its pathway.

reaction | equation | compartment | EC | gene rule | PMID
1D myo Inositol 1 phosphate phosphohydrolase | H2O + Inositol 1-phosphate -> Phosphate + L-Inositol | cytosol_0 | 3.1.3.25 | AAN55300.1 | -
1-phosphatidyl-1D-myo-inositol-3,4-bisphosphate 4-phosphohydrolase | H2O + 1-Phosphatidyl-1D-myo-inositol 3,4-bisphosphate <-> Phosphate + H+ + 1-Phosphatidyl-1D-myo-inositol 3-phosphate | cytosol_0 | 3.1.3.66 | AAN53278.1 or AAN54710.2 | -
D-myo-Inositol-3,4-bisphosphate 4-phosphohydrolase | H2O + Inositol 3,4-bisphosphate <-> Phosphate + 2 H+ + Inositol 3-phosphate | cytosol_0 | 3.1.3.66 | AAN54710.2 or AAN53278.1 | -
myo inositol hexakisphosphate 4 phosphohydrolase | H2O + Phytate <-> Phosphate + H+ + Inositol 1,2,3,5,6-pentakisphosphate | cytosol_0 | 3.1.3.26, 3.1.3.62 | AAN54291.2 | -
1D myo Inositol 4 phosphate phosphohydrolase | H2O + Inositol 4-phosphate -> Phosphate + L-Inositol | cytosol_0 | 3.1.3.25 | AAN55300.1 | -
ATP:1D-myo-inositol-1,4,5-trisphosphate 3-phosphotransferase | ATP + Ins(1,4,5)P3 <-> ADP + Inositol 1,3,4,5-tetrakisphosphate | cytosol_0 | 2.7.1.127 | AAN55823.1 | -
D-myo-Inositol 1,3,4,5-tetrakisphosphate 5-phosphohydrolase | H2O + Inositol 1,3,4,5-tetrakisphosphate <-> Phosphate + H+ + Inositol 1,3,4-trisphosphate | cytosol_0 | 3.1.3.56 | AAN56556.1 | -
D-myo-Inositol-1,4,5-trisphosphate 5-phosphohydrolase | H2O + Ins(1,4,5)P3 <-> Phosphate + H+ + Inositol 1,4-bisphosphate | cytosol_0 | 3.1.3.56, 3.1.3.56- | AAN56556.1 | -